Nucleotide metabolism - Bradyrhizobium japonicum USDA 6
KEGG pathway bju01232
Organism: Bradyrhizobium japonicum USDA 6 (Prokaryotes > Bacteria > Alphaproteobacteria > Bradyrhizobium)
Genes are placed on KEGG's reference pathway by orthology. The organism may not use every step.
Only part of this genome's gene assignments is listed here.
Class: Pathway map

Deoxyribonucleotide biosynthesis, ADP/GDP/CDP/UDP => dATP/dGTP/dCTP/dUTP (module M00053, complete in this genome):
(1) ADP => dADP. dADP + Thioredoxin disulfide + H2O <=> Thioredoxin + ADP (R02017, EC 1.17.4.1). Catalysed by ribonucleoside-diphosphate reductase alpha chain: BJ6T_00080, BJ6T_55390; ribonucleoside-diphosphate reductase beta chain: BJ6T_00070.
(2) dADP <=> dATP. ATP + dADP <=> ADP + dATP (R01137, EC 2.7.4.6). Catalysed by nucleoside-diphosphate kinase: BJ6T_56970.
(3) New starting compound: GDP => dGDP. dGDP + Thioredoxin disulfide + H2O <=> GDP + Thioredoxin (R02019, EC 1.17.4.1). Catalysed by ribonucleoside-diphosphate reductase alpha chain: BJ6T_00080, BJ6T_55390; ribonucleoside-diphosphate reductase beta chain: BJ6T_00070.
(4) dGDP <=> dGTP. ATP + dGDP <=> ADP + dGTP (R01857, EC 2.7.4.6). Catalysed by nucleoside-diphosphate kinase: BJ6T_56970.
(5) New starting compound: CDP => dCDP. dCDP + Thioredoxin disulfide + H2O <=> Thioredoxin + CDP (R02024, EC 1.17.4.1). Catalysed by ribonucleoside-diphosphate reductase alpha chain: BJ6T_00080, BJ6T_55390; ribonucleoside-diphosphate reductase beta chain: BJ6T_00070.
(6) dCDP <=> dCTP. ATP + dCDP <=> ADP + dCTP (R02326, EC 2.7.4.6). Catalysed by nucleoside-diphosphate kinase: BJ6T_56970.
(7) New starting compound: UDP <=> dUDP. dUDP + Thioredoxin disulfide + H2O <=> Thioredoxin + UDP (R02018, EC 1.17.4.1). Catalysed by ribonucleoside-diphosphate reductase alpha chain: BJ6T_00080, BJ6T_55390; ribonucleoside-diphosphate reductase beta chain: BJ6T_00070.
(8) dUDP <=> dUTP. ATP + dUDP <=> ADP + dUTP (R02331, EC 2.7.4.6). Catalysed by nucleoside-diphosphate kinase: BJ6T_56970.

Guanine ribonucleotide biosynthesis, IMP => GDP,GTP (module M00050, complete in this genome):
(1) IMP => Xanthosine 5'-phosphate. IMP + NAD+ + H2O <=> Xanthosine 5'-phosphate + NADH + H+ (R01130, EC 1.1.1.205). Catalysed by IMP dehydrogenase: BJ6T_58600.
(2) Xanthosine 5'-phosphate => GMP. ATP + Xanthosine 5'-phosphate + Ammonia <=> AMP + Diphosphate + GMP (R01230, EC 6.3.5.2). Catalysed by GMP synthase (glutamine-hydrolysing): BJ6T_05230, BJ6T_58400, BJ6T_60910. Alternatively: ATP + Xanthosine 5'-phosphate + L-Glutamine + H2O <=> AMP + Diphosphate + GMP + L-Glutamate (R01231, EC 6.3.5.2). Catalysed by GMP synthase (glutamine-hydrolysing): BJ6T_05230, BJ6T_58400, BJ6T_60910.
(3) GMP <=> GDP. ATP + GMP <=> ADP + GDP (R00332, EC 2.7.4.8). Catalysed by guanylate kinase: BJ6T_57250.
(4) GDP <=> GTP. ATP + GDP <=> ADP + GTP (R00330, EC 2.7.4.6). Catalysed by nucleoside-diphosphate kinase: BJ6T_56970.

Adenine ribonucleotide degradation, AMP => Urate (module M00958, complete in this genome):
(1) AMP => IMP. Reaction R00181.
(2) IMP => Inosine. IMP + H2O <=> Inosine + Orthophosphate (R01126, EC 3.1.3.5). Catalysed by 5'-nucleotidase: BJ6T_71460; 5'/3'-nucleotidase: BJ6T_49720.
(3) From the substrate of step 1: AMP => Adenosine. AMP + H2O <=> Adenosine + Orthophosphate (R00183, EC 3.1.3.5). Catalysed by 5'-nucleotidase: BJ6T_71460; 5'/3'-nucleotidase: BJ6T_49720.
(4) Adenosine => Inosine. Adenosine + H2O <=> Inosine + Ammonia (R01560, EC 3.5.4.4). Catalysed by purine-nucleoside/S-methyl-5'-thioadenosine phosphorylase / adenosine deaminase: BJ6T_18530.
(5) Inosine <=> Hypoxanthine. Inosine + Orthophosphate <=> Hypoxanthine + alpha-D-Ribose 1-phosphate (R01863, EC 2.4.2.1). Catalysed by purine-nucleoside/S-methyl-5'-thioadenosine phosphorylase / adenosine deaminase: BJ6T_18530.
(6) Hypoxanthine => Xanthine. Hypoxanthine + NAD+ + H2O <=> Xanthine + NADH + H+ (R01768, EC 1.17.1.4). Catalysed by xanthine dehydrogenase YagR molybdenum-binding subunit: BJ6T_65780, BJ6T_76300; xanthine dehydrogenase YagS FAD-binding subunit: BJ6T_65770, BJ6T_76310; xanthine dehydrogenase small subunit: BJ6T_63690; xanthine dehydrogenase YagT iron-sulfur-binding subunit: BJ6T_65760, BJ6T_76320.
(7) Xanthine => Urate. Xanthine + NAD+ + H2O <=> Urate + NADH + H+ (R02103, EC 1.17.1.4). Catalysed by xanthine dehydrogenase YagR molybdenum-binding subunit: BJ6T_65780, BJ6T_76300; xanthine dehydrogenase YagS FAD-binding subunit: BJ6T_65770, BJ6T_76310; xanthine dehydrogenase small subunit: BJ6T_63690; xanthine dehydrogenase YagT iron-sulfur-binding subunit: BJ6T_65760, BJ6T_76320.

Adenine ribonucleotide biosynthesis, IMP => ADP,ATP (module M00049, complete in this genome):
(1) IMP => N6-(1,2-Dicarboxyethyl)-AMP. GTP + IMP + L-Aspartate <=> GDP + Orthophosphate + N6-(1,2-Dicarboxyethyl)-AMP (R01135, EC 6.3.4.4). Catalysed by adenylosuccinate synthase: BJ6T_23570.
(2) N6-(1,2-Dicarboxyethyl)-AMP => AMP. N6-(1,2-Dicarboxyethyl)-AMP <=> Fumarate + AMP (R01083, EC 4.3.2.2). Catalysed by adenylosuccinate lyase: BJ6T_40390.
(3) AMP <=> ADP. ATP + AMP <=> 2 ADP (R00127, EC 2.7.4.3). Catalysed by adenylate kinase: BJ6T_44080.
(4) ADP <=> ATP. ATP + NDP <=> ADP + Nucleoside triphosphate (R00331, EC 2.7.4.6). Catalysed by nucleoside-diphosphate kinase: BJ6T_56970.

Guanine ribonucleotide degradation, GMP => Urate (module M00959, complete in this genome):
(1) GMP => Guanosine. GMP + H2O <=> Guanosine + Orthophosphate (R01227, EC 3.1.3.5). Catalysed by 5'-nucleotidase: BJ6T_71460; 5'/3'-nucleotidase: BJ6T_49720.
(2) Guanosine <=> Guanine. Guanosine + Orthophosphate <=> Guanine + alpha-D-Ribose 1-phosphate (R02147, EC 2.4.2.1). Catalysed by purine-nucleoside/S-methyl-5'-thioadenosine phosphorylase / adenosine deaminase: BJ6T_18530.
(3) Guanine => Xanthine. Guanine + H2O <=> Xanthine + Ammonia (R01676, EC 3.5.4.3). Catalysed by guanine deaminase: BJ6T_59620.
(4) Xanthine => Urate. Reaction R02103 (BJ6T_65780, BJ6T_76300, BJ6T_65770, BJ6T_76310, BJ6T_63690, BJ6T_65760, BJ6T_76320), as in step 7 of module M00958.

Pyrimidine ribonucleotide biosynthesis, UMP => UDP/UTP,CDP/CTP (module M00052, partly present):
(1) UMP <=> UDP. Reaction R00158.
(2) UDP <=> UTP. ATP + UDP <=> ADP + UTP (R00156, EC 2.7.4.6). Catalysed by nucleoside-diphosphate kinase: BJ6T_56970.
(3) UTP => CTP. ATP + UTP + Ammonia <=> ADP + Orthophosphate + CTP (R00571, EC 6.3.4.2). Catalysed by CTP synthase: BJ6T_49030. Alternatively: ATP + UTP + L-Glutamine + H2O <=> ADP + Orthophosphate + CTP + L-Glutamate (R00573, EC 6.3.4.2). Catalysed by CTP synthase: BJ6T_49030.
(4) CTP <=> CDP. ATP + CDP <=> ADP + CTP (R00570, EC 2.7.4.6). Catalysed by nucleoside-diphosphate kinase: BJ6T_56970.

Further reactions:
- dTDP <=> dTTP. ATP + dTDP <=> ADP + dTTP (R02093, EC 2.7.4.6). Catalysed by nucleoside-diphosphate kinase: BJ6T_56970.
- AMP => Adenine. AMP + H2O <=> Adenine + D-Ribose 5-phosphate (R00182, EC 3.2.2.4). Catalysed by AMP nucleosidase: BJ6T_86020.
- Adenine <=> AMP. AMP + Diphosphate <=> Adenine + 5-Phospho-alpha-D-ribose 1-diphosphate (R00190, EC 2.4.2.7). Catalysed by adenine phosphoribosyltransferase: BJ6T_73380.
- Adenine => Hypoxanthine. Adenine + H2O <=> Hypoxanthine + Ammonia (R01244, EC 3.5.4.2). Catalysed by adenine deaminase: BJ6T_65930.
- dGTP => Deoxyguanosine. dGTP + H2O <=> Deoxyguanosine + Triphosphate (R01856, EC 3.1.5.1). Catalysed by dGTPase: BJ6T_49610.
- dGMP => Deoxyguanosine. dGMP + H2O <=> Deoxyguanosine + Orthophosphate (R01968, EC 3.1.3.5, 3.1.3.89). Catalysed by 5'-nucleotidase: BJ6T_71460; 5'/3'-nucleotidase: BJ6T_49720; 5'-nucleotidase: BJ6T_72660.
- Guanine => GMP. GMP + Diphosphate <=> Guanine + 5-Phospho-alpha-D-ribose 1-diphosphate (R01229, EC 2.4.2.22). Catalysed by xanthine phosphoribosyltransferase: BJ6T_41300.
- dGMP <=> dGDP. ATP + dGMP <=> ADP + dGDP (R02090, EC 2.7.4.8). Catalysed by guanylate kinase: BJ6T_57250.
- UMP => Uridine. UMP + H2O <=> Uridine + Orthophosphate (R00963, EC 3.1.3.5). Catalysed by 5'-nucleotidase: BJ6T_71460; 5'/3'-nucleotidase: BJ6T_49720.
- CMP => Cytidine. CMP + H2O <=> Cytidine + Orthophosphate (R00511, EC 3.1.3.5). Catalysed by 5'-nucleotidase: BJ6T_71460; 5'/3'-nucleotidase: BJ6T_49720.
- dUMP => Deoxyuridine. dUMP + H2O <=> Deoxyuridine + Orthophosphate (R02102, EC 3.1.3.5, 3.1.3.89). Catalysed by 5'-nucleotidase: BJ6T_71460; 5'/3'-nucleotidase: BJ6T_49720; 5'-nucleotidase: BJ6T_72660.
- dCMP => Deoxycytidine. dCMP + H2O <=> Deoxycytidine + Orthophosphate (R01664, EC 3.1.3.5, 3.1.3.89). Catalysed by 5'-nucleotidase: BJ6T_71460; 5'/3'-nucleotidase: BJ6T_49720; 5'-nucleotidase: BJ6T_72660.
- dCTP => dUTP. dCTP + H2O <=> dUTP + Ammonia (R02325, EC 3.5.4.13). Catalysed by dCTP deaminase: BJ6T_11360.
- dTMP => Thymidine. dTMP + H2O <=> Thymidine + Orthophosphate (R01569, EC 3.1.3.5, 3.1.3.89). Catalysed by 5'-nucleotidase: BJ6T_71460; 5'/3'-nucleotidase: BJ6T_49720; 5'-nucleotidase: BJ6T_72660.
- dTTP => dTMP. dTTP + H2O <=> dTMP + Diphosphate (R11323, EC 3.6.1.9). Catalysed by nucleoside triphosphate diphosphatase: BJ6T_52480.
- Adenosine <=> Adenine. Adenosine + Orthophosphate <=> Adenine + alpha-D-Ribose 1-phosphate (R01561, EC 2.4.2.1). Catalysed by purine-nucleoside/S-methyl-5'-thioadenosine phosphorylase / adenosine deaminase: BJ6T_18530.
- Xanthine => Xanthosine 5'-phosphate. Xanthosine 5'-phosphate + Diphosphate <=> Xanthine + 5-Phospho-alpha-D-ribose 1-diphosphate (R02142, EC 2.4.2.22). Catalysed by xanthine phosphoribosyltransferase: BJ6T_41300.
- Xanthosine 5'-phosphate => Xanthosine. Xanthosine 5'-phosphate + H2O <=> Xanthosine + Orthophosphate (R02719, EC 3.1.3.5). Catalysed by 5'-nucleotidase: BJ6T_71460; 5'/3'-nucleotidase: BJ6T_49720.
- ATP => AMP. ATP + H2O <=> AMP + Diphosphate (R00087, EC 3.6.1.9). Catalysed by nucleoside triphosphate diphosphatase: BJ6T_52480.
- GTP => GMP. GTP + H2O <=> GMP + Diphosphate (R00426, EC 3.6.1.9). Catalysed by nucleoside triphosphate diphosphatase: BJ6T_52480.
- UTP => UMP. UTP + H2O <=> UMP + Diphosphate (R00662, EC 3.6.1.9). Catalysed by nucleoside triphosphate diphosphatase: BJ6T_52480.
- CTP => CMP. CTP + H2O <=> CMP + Diphosphate (R00515, EC 3.6.1.9). Catalysed by nucleoside triphosphate diphosphatase: BJ6T_52480.
- XTP => Xanthosine 5'-phosphate. XTP + H2O <=> Xanthosine 5'-phosphate + Diphosphate (R02720, EC 3.6.1.66). Catalysed by XTP/dITP diphosphohydrolase: hemN (BJ6T_06400).
- dIDP <=> dITP. ATP + dIDP <=> ADP + dITP (R03530, EC 2.7.4.6). Catalysed by nucleoside-diphosphate kinase: BJ6T_56970.
- dITP => 2'-Deoxyinosine 5'-phosphate. dITP + H2O <=> 2'-Deoxyinosine 5'-phosphate + Diphosphate (R03531, EC 3.6.1.66). Catalysed by XTP/dITP diphosphohydrolase: hemN.
- 2'-Deoxyinosine 5'-phosphate => Deoxyinosine. 2'-Deoxyinosine 5'-phosphate + H2O <=> Deoxyinosine + Orthophosphate (R12958, EC 3.1.3.5, 3.1.3.89). Catalysed by 5'-nucleotidase: BJ6T_71460; 5'/3'-nucleotidase: BJ6T_49720; 5'-nucleotidase: BJ6T_72660.
- IDP <=> ITP. ATP + IDP <=> ADP + ITP (R00722, EC 2.7.4.6). Catalysed by nucleoside-diphosphate kinase: BJ6T_56970.
- dAMP <=> dADP. ATP + dAMP <=> ADP + dADP (R01547, EC 2.7.4.3). Catalysed by adenylate kinase: BJ6T_44080.
- dAMP => Deoxyadenosine. dAMP + H2O <=> Deoxyadenosine + Orthophosphate (R02088, EC 3.1.3.5, 3.1.3.89). Catalysed by 5'-nucleotidase: BJ6T_71460; 5'/3'-nucleotidase: BJ6T_49720; 5'-nucleotidase: BJ6T_72660.

Modules complete in this genome:
- Adenine ribonucleotide biosynthesis, IMP => ADP,ATP (M00049)
- Guanine ribonucleotide biosynthesis, IMP => GDP,GTP (M00050)
- Deoxyribonucleotide biosynthesis, ADP/GDP/CDP/UDP => dATP/dGTP/dCTP/dUTP (M00053)
- Pyrimidine deoxyribonucleotide biosynthesis, UDP => dTTP (M00938)
- Guanine ribonucleotide degradation, GMP => Urate (M00959)
- Adenine ribonucleotide degradation, AMP => Urate (M00958)
